Pathway: Ribosome biogenesis in eukaryotes - Bifidobacterium longum NCC2705
KEGG pathway blo03008
Organism: Bifidobacterium longum NCC2705 (Prokaryotes > Bacteria > Actinomycetota > Bifidobacterium)
Derived from the reference map by orthology, which does not show that the pathway is active here.
Class: Genetic Information Processing > Translation

Genes
* rncS (BL0295): ribonuclease III [K03685; EC 3.1.26.3]
* orn (BL1723): probable oligoribonuclease [K13288; EC 3.1.-.-]
